Sphingolipid metabolism in Thermoanaerobacterium xylanolyticum (strain ATCC 49914 / DSM 7097 / LX-11)
Subsystem of Path2Models BMID000000141681, a genome-scale metabolic model of Thermoanaerobacterium xylanolyticum (strain ATCC 49914 / DSM 7097 / LX-11). It holds 3 reactions and 2 genes.
The model assigns no subsystems; reactions are grouped by the KEGG pathway of their KEGG reaction, so a group may be only a fragment of its pathway. Arrows are two-way because the pipeline did not curate directions.

reaction | equation | compartment | EC | gene rule | PMID
Digalactosylceramide galactohydrolase | H2O + lactosyl-N-acylsphingosine <=> D-galactosyl-N-acylsphingosine + D-galactopyranose | intracellular | 3.2.1.22 | Thexy_2030 | -
R06099 | H2O + lactosyl-N-acylsphingosine <=> beta-D-glucosyl-(1<->1)-ceramide + D-galactopyranose | intracellular | 3.2.1.23 | Thexy_2031 | -
UDP-galactose:beta-D-glucosyl-(1<->1)-ceramide beta-1,4-galactosyltransferase | H(+) + UDP + lactosyl-N-acylsphingosine <=> beta-D-glucosyl-(1<->1)-ceramide + UDP-alpha-D-galactose | intracellular | 2.4.1.274, 2.4.1.275 | Thexy_2031 | -